One subsystem of galaerobicNH4 (SBRG/MetPath), a genome-scale metabolic model of Escherichia coli str. K-12 substr. MG1655: 219 reactions and 179 genes (part 2 of 2).

- 4 H+ + Uroporphyrinogen III => 4 CO2 + Coproporphyrinogen III in the cytosol. Uroporphyrinogen decarboxylase (uroporphyrinogen III) (EC 4.1.1.37), encoded by hemE [b3997].
- Coproporphyrinogen III + 2 H+ + O2 => 2 CO2 + 2 H2O + Protoporphyrinogen IX in the cytosol. Coproporphyrinogen oxidase (O2 required) (EC 1.3.3.3), encoded by hemF [b2436].
- 1.5 O2 + Protoporphyrinogen IX => 3 H2O + Protoporphyrin in the cytosol. Protoporphyrinogen oxidase (aerobic) (EC 1.3.3.4), encoded by hemG [b3850].
- 3 Fumarate + Protoporphyrinogen IX => Protoporphyrin + 3 Succinate in the cytosol. Protoporphyrinogen oxidase (anaerobic) (EC 1.3.3.4), encoded by hemG [b3850].
- 2 S-Adenosyl-L-methionine + Coproporphyrinogen III => 2 CO2 + 2 5'-Deoxyadenosine + 2 L-Methionine + Protoporphyrinogen IX in the cytosol. Oxygen Independent coproporphyrinogen-III oxidase (EC 1.3.98.3, 1.3.99.22), encoded by hemN [b3867].
- L-Glutamate + 2-Oxo-3-hydroxy-4-phosphobutanoate <=> 2-Oxoglutarate + O-Phospho-4-hydroxy-L-threonine in the cytosol. O-Phospho-4-hydroxy-L-threonine:2-oxoglutarate aminotransferase (EC 2.6.1.52), encoded by serC [b0907].
- 2-Oxoglutarate + H+ + Isochorismate => 2-succinyl-5-enolpyruvyl-6-hydroxy-3-cyclohexene-1-carboxylate + CO2 in the cytosol. 2-succinyl-5-enolpyruvyl-6-hydroxy-3-cyclohexene-1-carboxylate synthase (EC 2.2.1.9), encoded by menD [b2264].
- 2-succinyl-5-enolpyruvyl-6-hydroxy-3-cyclohexene-1-carboxylate => 2-Succinyl-6-hydroxy-2,4-cyclohexadiene-1-carboxylate + Pyruvate in the cytosol. 2-succinyl-6-hydroxy-2,4-cyclohexadiene 1-carboxylate synthase (EC 4.2.99.20), encoded by menH [b2263].
- 2-Succinyl-6-hydroxy-2,4-cyclohexadiene-1-carboxylate => H2O + O-Succinylbenzoate in the cytosol. O-succinylbenzoate-CoA synthase (EC 4.2.1.113), encoded by menC [b2261].
- ATP + CoA + O-Succinylbenzoate => AMP + Diphosphate + O-Succinylbenzoyl-CoA in the cytosol. O-succinylbenzoate-CoA ligase (EC 6.2.1.26), encoded by menE [b2260].
- H+ + O-Succinylbenzoyl-CoA => 1,4-dihydroxy-2-napthoyl-CoA + H2O in the cytosol. 1,4-dihydroxy-2-napthoyl-CoA synthase, encoded by menB [b2262].
- 1,4-dihydroxy-2-napthoyl-CoA + H2O => CoA + 1,4-Dihydroxy-2-naphthoate + H+ in the cytosol. 1,4-dihydroxy-2-napthoyl-CoA thioesterase, encoded by ybgC [b0736].
- H2O + O-Phospho-4-hydroxy-L-threonine => 4-Hydroxy-L-threonine + Phosphate in the cytosol. 4-Hydroxy-L-threonine synthase (EC 4.2.3, 4.2.3.1), encoded by thrC [b0004].
- 5-amino-1-(5-phospho-D-ribosyl)imidazole + H2O + NAD+ => 4-Amino-2-methyl-5-phosphomethylpyrimidine + 2 Formate + 3 H+ + NADH in the cytosol. 4-amino-2-methyl-5-phosphomethylpyrimidine synthetase, encoded by thiC [b3994].
- 4-Amino-2-methyl-5-phosphomethylpyrimidine + ATP => 2-Methyl-4-amino-5-hydroxymethylpyrimidine diphosphate + ADP in the cytosol. Phosphomethylpyrimidine kinase (EC 2.7.4.7), encoded by thiD [b2103].
- 2-Methyl-4-amino-5-hydroxymethylpyrimidine diphosphate + H2O => 4-Amino-2-methyl-5-phosphomethylpyrimidine + H+ + Phosphate in the cytosol. 2-Methyl-4-amino-5-hydroxymethylpyrimidine diphosphatase, encoded by cof [b0446] or nudJ [b1134].
- L-Aspartate + H+ => Beta-Alanine + CO2 in the cytosol. Aspartate 1-decarboxylase (EC 4.1.1.11, 4.1.1.15), encoded by panD [b0131].
- Beta-Alanine + ATP + (R)-Pantoate => AMP + H+ + (R)-Pantothenate + Diphosphate in the cytosol. Pantothenate synthase (EC 6.3.2.1), encoded by panC [b0133].
- ATP + (R)-Pantothenate => D-4'-Phosphopantothenate + ADP + H+ in the cytosol. Pantothenate kinase (EC 2.7.1.33), encoded by coaA [b3974].
- D-4'-Phosphopantothenate + CTP + L-Cysteine => N-((R)-4-Phosphopantothenoyl)-L-cysteine + CMP + H+ + Diphosphate in the cytosol. Phosphopantothenate-cysteine ligase (EC 6.3.2.5), encoded by dfp [b3639].
- N-((R)-4-Phosphopantothenoyl)-L-cysteine + H+ => CO2 + Pantetheine 4'-phosphate in the cytosol. Phosphopantothenoylcysteine decarboxylase (EC 4.1.1.36), encoded by dfp [b3639].
- ATP + H+ + Pantetheine 4'-phosphate => Dephospho-CoA + Diphosphate in the cytosol. Pantetheine-phosphate adenylyltransferase (EC 2.7.7.3), encoded by coaD [b3634].
- ATP + Dephospho-CoA => ADP + CoA + H+ in the cytosol. Dephospho-CoA kinase (EC 2.7.1.24), encoded by coaE [b0103].
- ATP + Dephospho-CoA => 2'-(5''-triphosphoribosyl)-3'-dephospho-CoA + Adenine in the cytosol. Triphosphoribosyl-dephospho-CoA synthase (EC 2.4.2.52), encoded by citG [b0613].
- L-Aspartate + Ubiquinone-8 => H+ + Iminoaspartate + Ubiquinol-8 in the cytosol. L-aspartate oxidase, encoded by nadB [b2574].
- Dihydroxyacetone phosphate + Iminoaspartate => 2 H2O + Phosphate + Quinolinate in the cytosol. Quinolinate synthase (EC 2.5.1.72), encoded by nadA [b0750].
- 2 H+ + 5-Phospho-alpha-D-ribose 1-diphosphate + Quinolinate => CO2 + Nicotinate D-ribonucleotide + Diphosphate in the cytosol. Nicotinate-nucleotide diphosphorylase (carboxylating) (EC 2.4.2.19), encoded by nadC [b0109].
- 5,6-Dimethylbenzimidazole + Nicotinate D-ribonucleotide => N1-(5-Phospho-alpha-D-ribosyl)-5,6-dimethylbenzimidazole + H+ + Nicotinate in the cytosol. Nicotinate-nucleotide dimethylbenzimidazole phosphoribosyltransferase (EC 2.4.2.21), encoded by cobT [b1991].
- N1-(5-Phospho-alpha-D-ribosyl)-5,6-dimethylbenzimidazole + H2O => Phosphate + N1-(alpha-D-ribosyl)-5,6-dimethylbenzimidazole in the cytosol. Alpha-ribazole 5-phosphate phosphatase (EC 3.1.3.73), encoded by cobC [b0638].
- Adenosine-GDP-cobinamide + N1-(alpha-D-ribosyl)-5,6-dimethylbenzimidazole => Adenosylcobalamin + GMP + H+ in the cytosol. Adenosylcobalamin 5'-phosphate synthase (EC 2.7.8.26), encoded by cobS [b1992].
- ATP + Cob(I)alamin + H+ <=> Adenosylcobalamin + Inorganic triphosphate in the cytosol. Cob(I)alamin adenosyltransferase (EC 2.5.1.17), encoded by btuR [b1270].
- ATP + Cobinamide + H+ <=> Adenosyl cobinamide + Inorganic triphosphate in the cytosol. Cobinamide adenyltransferase (EC 2.5.1.17), encoded by btuR [b1270].
- Adenosyl cobinamide + ATP => Adenosyl cobinamide phosphate + ADP + H+ in the cytosol. Adenosyl cobinamide kinase (EC 2.7.1.156), encoded by cobU [b1993].
- Adenosyl cobinamide phosphate + GTP + H+ => Adenosine-GDP-cobinamide + Diphosphate in the cytosol. Adenosyl cobinamide phosphate guanyltransferase (EC 2.7.7.62), encoded by cobU [b1993].
- ATP + H2O + Nicotinate + 5-Phospho-alpha-D-ribose 1-diphosphate => ADP + Nicotinate D-ribonucleotide + Phosphate + Diphosphate in the cytosol. Nicotinic acid mononucleotide pyrophosphorylase (EC 6.3.4.21), encoded by pncB [b0931].
- L-Aspartate + Menaquinone 8 => H+ + Iminoaspartate + Menaquinol 8 in the cytosol. L-aspartate oxidase, encoded by nadB [b2574].
- L-Aspartate + Fumarate => H+ + Iminoaspartate + Succinate in the cytosol. L-aspartate oxidase (EC 1.5.99), encoded by nadB [b2574].
- L-Aspartate + O2 => H+ + Hydrogen peroxide + Iminoaspartate in the cytosol. L-aspartate oxidase (EC 1.4.3.16), encoded by nadB [b2574].
- D-biotin d-sulfoxide + H+ + NADH => Biotin + H2O + NAD+ in the cytosol. Biotin sulfoxide reductase, encoded by bisC [b3551].
- D-biotin d-sulfoxide + H+ + NADPH => Biotin + H2O + NADP+ in the cytosol. Biotin sulfoxide reductase (EC 1.-.-.-), encoded by bisC [b3551].
- Chorismate => 4-Hydroxybenzoate + Pyruvate in the cytosol. Chorismate pyruvate lyase (EC 4.1.3.40), encoded by ubiC [b4039].
- GTP + H2O => Cyclic pyranopterin monophosphate + Diphosphate in the cytosol. Cyclic pyranopterin monophosphate synthase (EC 4.1.99.18), encoded by moaA [b0781] and moaC [b0783].
- D-Ribulose 5-phosphate => 3,4-dihydroxy-2-butanone 4-phosphate + Formate + H+ in the cytosol. 3,4-Dihydroxy-2-butanone-4-phosphate synthase (EC 4.1.99.12), encoded by ribB [b3041].
- 4-(1-D-Ribitylamino)-5-aminouracil + 3,4-dihydroxy-2-butanone 4-phosphate => 6,7-Dimethyl-8-(1-D-ribityl)lumazine + 2 H2O + Phosphate in the cytosol. Riboflavin synthase (EC 2.5.1.78, 2.5.1.9), encoded by ribC [b1662].
- 2 6,7-Dimethyl-8-(1-D-ribityl)lumazine => 4-(1-D-Ribitylamino)-5-aminouracil + Riboflavin in the cytosol. Riboflavin synthase (EC 2.5.1.9), encoded by ribE [b0415].
- H+ + NADPH + Riboflavin => NADP+ + Reduced riboflavin in the cytosol. Flavin reductase (EC 1.5.1.30, 1.5.1.41), encoded by fre [b3844] or (cysI [b2763] and cysJ [b2764]).
- H+ + NADH + Riboflavin => NAD+ + Reduced riboflavin in the cytosol. Flavin reductase (NAD) (EC 1.5.1.36, 1.5.1.41), encoded by fre [b3844].
- ATP + Riboflavin => ADP + FMN + H+ in the cytosol. Riboflavin kinase (EC 2.7.1.26), encoded by ribF [b0025].
- ATP + FMN + H+ => FAD + Diphosphate in the cytosol. FMN adenylyltransferase (EC 2.7.7.2), encoded by ribF [b0025].
- FMN + H+ + NADH => Reduced FMN + NAD+ in the cytosol. FMN reductase (EC 1.5.1.-, 1.5.1.36, 1.5.1.39), encoded by ssuE [b0937] or fre [b3844].
- FMN + H+ + NADPH => Reduced FMN + NADP+ in the cytosol. FMN reductase (EC 1.5.1.-, 1.5.1.38, 1.5.1.39), encoded by fre [b3844] or ssuE [b0937] or (cysI [b2763] and cysJ [b2764]).
- 2,3-dihydroxybenzoylserine + H2O => 2,3-Dihydroxybenzoate + L-Serine in the cytosol. 2,3-dihydroxybenzoylserine hydrolase, no gene assigned.
- 2,3-Dihydro-2,3-dihydroxybenzoate + NAD+ <=> 2,3-Dihydroxybenzoate + H+ + NADH in the cytosol. 2,3-dihydro-2,3-dihydroxybenzoate dehydrogenase (EC 1.3.1.28), encoded by entA [b0596].
- 2,3-Dihydroxybenzoate + ATP + H+ => (2,3-Dihydroxybenzoyl)adenylate + Diphosphate in the cytosol. 2,3-dihydroxybenzoate adenylate synthase (EC 2.7.7.58), encoded by entE [b0594].
- 3 (2,3-Dihydroxybenzoyl)adenylate + 3 L-seryl-AMP => 6 AMP + Enterochelin + 9 H+ in the cytosol. Enterochelin synthase, encoded by entD [b0583].
- ATP + H+ + L-Serine <=> Diphosphate + L-seryl-AMP in the cytosol. (L-seryl)adenylate synthase, encoded by entF [b0586].
- ATP + 1-deoxy-D-xylulose => ADP + 1-deoxy-D-xylulose 5-phosphate + H+ in the cytosol. 1-Deoxy-D-xylulose kinase (EC 2.7.1), encoded by xylB [b3564].
- D-Erythrose 4-phosphate + H2O + NAD+ <=> 4-Phospho-D-erythronate + 2 H+ + NADH in the cytosol. Erythrose 4-phosphate dehydrogenase (EC 1.2.1.72), encoded by epd [b2927] or gapA [b1779].
- 4-Phospho-D-erythronate + NAD+ <=> H+ + NADH + 2-Oxo-3-hydroxy-4-phosphobutanoate in the cytosol. Erythronate 4-phosphate (4per) dehydrogenase (EC 1.1.1.290), encoded by pdxB [b2320].
- FAD + H+ + NADH => FADH2 + NAD+ in the cytosol. FAD reductase (EC 1.5.1.36, 1.5.1.37, 1.5.1.45), encoded by fre [b3844].
- FAD + H+ + NADPH => FADH2 + NADP+ in the cytosol. FAD reductase (EC 1.5.1.30, 1.5.1.45), encoded by cysI [b2763] and cysJ [b2764].
- ATP + GDP => AMP + H+ + Guanosine 3',5'-bis(diphosphate) in the cytosol. GDP diphosphokinase (EC 2.7.6.5), encoded by relA [b2784] or spoT [b3650].
- H2O + Guanosine 3',5'-bis(diphosphate) => GDP + Diphosphate in the cytosol. Guanosine-3',5'-bis(diphosphate) 3'-diphosphatase (EC 3.1.7.2), encoded by spoT [b3650].
- Reduced glutathione + H2O => Cys-Gly + L-Glutamate in the periplasm. Glutathione hydralase (periplasmic) (EC 3.4.19, 3.4.19.13), encoded by ggt [b3447].
- GTP + H2O => 2-Amino-4-hydroxy-6-(erythro-1,2,3-trihydroxypropyl)dihydropteridine triphosphate + Formate + H+ in the cytosol. GTP cyclohydrolase I (EC 3.5.4.16), encoded by folE [b2153].
- 2-Amino-4-hydroxy-6-(erythro-1,2,3-trihydroxypropyl)dihydropteridine triphosphate + H2O => Acetaldehyde + 6-carboxy-5,6,7,8-tetrahydropterin + H+ + Inorganic triphosphate in the cytosol. 6-carboxy-5,6,7,8-tetrahydropterin synthase (EC 4.1.2.50), encoded by queD [b2765].
- 6-carboxy-5,6,7,8-tetrahydropterin + H+ => 7-deaza-7-carboxyguanine + Ammonium in the cytosol. 7-deaza-7-carboxyguanine synthase (EC 4.3.99.3), no gene assigned.
- ATP + 7-deaza-7-carboxyguanine + Ammonium => ADP + H+ + H2O + Phosphate + 7-cyano-7-carbaguanine in the cytosol. 7-cyano-7-carbaguanine synthase (EC 6.3.4.20), encoded by queC [b0444].
- 3 H+ + 2 NADPH + 7-cyano-7-carbaguanine => 2 NADP+ + 7-aminomethyl-7-deazaguanine in the cytosol. 7-cyano-7-deazaguanine reductase (EC 1.7.1.13), encoded by queF [b2794].
- 2-Amino-4-hydroxy-6-(erythro-1,2,3-trihydroxypropyl)dihydropteridine triphosphate <=> Dihydromonapterin-triphosphate in the cytosol. Dihydroneopterin triphosphate 2'-epimerase (EC 5.1.99.), encoded by folX [b2303].
- 2-Amino-4-hydroxy-6-(erythro-1,2,3-trihydroxypropyl)dihydropteridine triphosphate + H2O => Dihydroneopterin monophosphate + H+ + Diphosphate in the cytosol. Dihydroneopterin triphosphate pyrophosphatase (EC 3.6.1.67), encoded by mutT [b0099] or nudB [b1865].
- Dihydroneopterin monophosphate + H2O => Dihydroneopterin + Phosphate in the cytosol. Dihydroneopterin monophosphate dephosphorylase (EC 3.6.1, 3.6.1.-), no gene assigned.
- Dihydroneopterin <=> 6-hydroxymethyl dihydropterin + Glycolaldehyde in the cytosol. Dihydroneopterin aldolase reversible (EC 4.1.2.25), encoded by folB [b3058].
- 6-hydroxymethyl dihydropterin + ATP => 6-hydroxymethyl-dihydropterin pyrophosphate + AMP + H+ in the cytosol. 6-hydroxymethyl-dihydropterin pyrophosphokinase (EC 2.7.6.3), encoded by folK [b0142].
- Dihydroneopterin <=> Dihydromonapterin in the cytosol. Dihydroneopterin epimerase, encoded by folB [b3058].
- Dihydromonapterin + H+ + NADPH => NADP+ + Tetrahydromonapterin in the cytosol. Dihydromonapterin reductase, encoded by folM [b1606].
- GTP + 3 H2O => 2,5-Diamino-6-(ribosylamino)-4-(3H)-pyrimidinone 5'-phosphate + Formate + 2 H+ + Diphosphate in the cytosol. GTP cyclohydrolase II (25drapp) (EC 3.5.4.25), encoded by ribA [b1277].
- 2,5-Diamino-6-(ribosylamino)-4-(3H)-pyrimidinone 5'-phosphate + H+ + H2O => 5-Amino-6-(5'-phosphoribosylamino)uracil + Ammonium in the cytosol. Diaminohydroxyphosphoribosylaminopryrimidine deaminase (25drapp) (EC 3.5.4.26), encoded by ribD [b0414].
- 5-Amino-6-(5'-phosphoribosylamino)uracil + H+ + NADPH => 5-Amino-6-(5'-phosphoribitylamino)uracil + NADP+ in the cytosol. 5-amino-6-(5-phosphoribosylamino)uracil reductase (EC 1.1.1.193), encoded by ribD [b0414].
- 5-Amino-6-(5'-phosphoribitylamino)uracil + H2O => 4-(1-D-Ribitylamino)-5-aminouracil + Phosphate in the cytosol. Pyrimidine phosphatase (EC 3.1.3.-, 3.1.3.104), no gene assigned.
- ATP + GTP => AMP + Guanosine 3'-diphosphate 5'-triphosphate + H+ in the cytosol. GTP diphosphokinase (EC 2.7.6.5), encoded by relA [b2784].
- Guanosine 3'-diphosphate 5'-triphosphate + H2O => GTP + Diphosphate in the cytosol. Guanosine 3'-diphosphate 5'-triphosphate 3'-diphosphatase (EC 3.1.7.2), encoded by spoT [b3650].
- Guanosine 3'-diphosphate 5'-triphosphate + H2O => H+ + Phosphate + Guanosine 3',5'-bis(diphosphate) in the cytosol. Guanosine-5'-triphosphate,3'-diphosphate diphosphatase (EC 3.6.1.11, 3.6.1.40), encoded by gpp [b3779].
- 4-Methyl-5-(2-hydroxyethyl)-thiazole + ATP => 4-Methyl-5-(2-phosphoethyl)-thiazole + ADP + H+ in the cytosol. Hydroxyethylthiazole kinase (EC 2.7.1.50), encoded by thiM [b2104].
- 4-Amino-5-hydroxymethyl-2-methylpyrimidine + ATP => 4-Amino-2-methyl-5-phosphomethylpyrimidine + ADP + H+ in the cytosol. Hydroxymethylpyrimidine kinase (ATP) (EC 2.7.1.49), encoded by thiD [b2103] or pdxK [b2418].
- Chorismate <=> Isochorismate in the cytosol. Isochorismate synthase (EC 5.4.4.2), encoded by menF [b2265].
- H2O + Isochorismate => 2,3-Dihydro-2,3-dihydroxybenzoate + Pyruvate in the cytosol. Isochorismatase (EC 3.3.2.1), encoded by entB [b0595].
- Chorismate => Isochorismate in the cytosol. Isochorismate synthase (EC 5.4.4.2), encoded by entC [b0593].
- ATP + Lipoate => Lipoyl-AMP + Diphosphate in the cytosol. Lipoate-ATP adenylate transferase (EC 2.7.7.63, 6.3.1.20), encoded by lplA [b4386].
- Lipoyl-AMP => AMP + Lipoate (protein bound) in the cytosol. Lipoyl-adenylate protein ligase, encoded by lplA [b4386].
- H+ + Octanoyl-ACP (n-C8:0ACP) => Acyl carrier protein + Octanoate (protein bound) in the cytosol. Lipoyl(octanoyl) transferase, encoded by lipB [b0630].
- S-Adenosyl-L-methionine + Malonyl-CoA => S-Adenosyl-L-homocysteine + Malonyl-CoA methyl ester in the cytosol. Malonyl-CoA methyltransferase, encoded by bioC [b0777].
- H+ + Malonyl-[acyl-carrier protein] + Malonyl-CoA methyl ester => CO2 + CoA + 3-Oxo-glutaryl-[acyl-carrier protein] methyl ester in the cytosol. 3-Oxo-glutaryl-[ACP] methyl ester synthase, encoded by fabH [b1091].
- H+ + NADPH + 3-Oxo-glutaryl-[acyl-carrier protein] methyl ester => 3-Hydroxyglutaryl-[acyl-carrier protein] methyl ester + NADP+ in the cytosol. 3-Oxo-glutaryl-[ACP] methyl ester reductase, encoded by fabG [b1093].
- 3-Hydroxyglutaryl-[acyl-carrier protein] methyl ester => Enoylglutaryl-[acyl-carrier protein] methyl ester + H2O in the cytosol. 3-Oxo-glutaryl-[ACP] methyl ester dehydratase (EC 4.2.1.59), encoded by fabZ [b0180].
- Enoylglutaryl-[acyl-carrier protein] methyl ester + H+ + NADPH => Glutaryl-[acyl-carrier protein] methyl ester + NADP+ in the cytosol. Enoylglutaryl-[ACP] methyl ester reductase (EC 1.3.1.10), encoded by fabI [b1288].
- Glutaryl-[acyl-carrier protein] methyl ester + H+ + Malonyl-[acyl-carrier protein] => Acyl carrier protein + CO2 + 3-Oxo-pimeloyl-[acyl-carrier protein] methyl ester in the cytosol. 3-Oxo-pimeloyl-[ACP] methyl ester synthase, encoded by fabB [b2323].
- H+ + NADPH + 3-Oxo-pimeloyl-[acyl-carrier protein] methyl ester => 3-Hydroxypimeloyl-[acyl-carrier protein] methyl ester + NADP+ in the cytosol. 3-Oxo-pimeloyl-[ACP] methyl ester reductase, encoded by fabG [b1093].
- 3-Hydroxypimeloyl-[acyl-carrier protein] methyl ester => Enoylpimeloyl-[acyl-carrier protein] methyl ester + H2O in the cytosol. 3-Oxo-pimeloyl-[ACP] methyl ester dehydratase (EC 4.2.1.59), encoded by fabZ [b0180].
- Enoylpimeloyl-[acyl-carrier protein] methyl ester + H+ + NADPH => NADP+ + Pimeloyl-[acyl-carrier protein] methyl ester in the cytosol. Enoylpimeloyl-[ACP] methyl ester reductase (EC 1.3.1.10), encoded by fabI [b1288].
- H2O + Pimeloyl-[acyl-carrier protein] methyl ester => Methanol + Pimeloyl-[acyl-carrier protein] in the cytosol. Pimeloyl-[ACP] methyl ester esterase (EC 3.1.1.85), encoded by bioH [b3412].
- 3-Methyl-2-oxobutanoate + H2O + 5,10-Methylenetetrahydrofolate => 2-Dehydropantoate + 5,6,7,8-Tetrahydrofolate in the cytosol. 3-methyl-2-oxobutanoate hydroxymethyltransferase (EC 2.1.2.11), encoded by panB [b0134].
- 2-Dehydropantoate + H+ + NADPH => NADP+ + (R)-Pantoate in the cytosol. 2-dehydropantoate 2-reductase (EC 1.1.1.169), encoded by panE [b0425] or ilvC [b3774].
- H2O + NAD+ => AMP + 2 H+ + NMN in the cytosol. NAD diphosphatase (EC 3.6.1.22, 3.6.1.9), encoded by nudC [b3996] or ligA [b2411].
- ATP + H+ + NMN => NAD+ + Diphosphate in the cytosol. Nicotinamide-nucleotide adenylyltransferase (EC 2.7.7.1, 2.7.7.18), encoded by nadR [b4390] or nadD [b0639].
- H2O + NMN => Ammonium + Nicotinate D-ribonucleotide in the cytosol. Nicotinamide-nucleotide amidase (EC 3.5.1.42), no gene assigned.
- H2O + NMN => H+ + Nicotinamide + Alpha-D-Ribose 5-phosphate in the cytosol. NMN nucleosidase (EC 3.2.2.14), no gene assigned.
- H2O + Nicotinamide => Nicotinate + Ammonium in the cytosol. Nicotinamidase (EC 3.5.1.19), encoded by pncA [b1768].
- ATP + NAD+ => ADP + H+ + NADP+ in the cytosol. NAD kinase (EC 2.7.1.23), encoded by nadK [b2615].
- H2O + NAD+ => ADPribose + H+ + Nicotinamide in the cytosol. NAD nucleosidase (EC 3.2.2.5, 3.2.2.6, 3.5.1.-), no gene assigned.
- H2O + NADP+ => NAD+ + Phosphate in the cytosol. NADP phosphatase (EC 3.1.3.-, 3.1.3.1, 3.1.3.2), no gene assigned.
- ATP + Deamino-NAD+ + Ammonium => AMP + H+ + NAD+ + Diphosphate in the cytosol. NAD synthase (nh3) (EC 6.3.1.5, 6.3.5.1), encoded by nadE [b1740].
- ATP + H+ + Octanoate (n-C8:0) => AMP + Octanoate (protein bound) + Diphosphate in the cytosol. Octanoate non-lipoylated apo domain ligase, encoded by lplA [b4386].
- ATP + Thiamin => ADP + H+ + Thiamin monophosphate in the cytosol. Thiamine kinase (EC 2.7.1.89), encoded by thiK [b1106].
- S-Adenosyl-L-methionine + NADPH + L-Tyrosine => P-Cresol + 5'-Deoxyadenosine + Dehydroglycine + H+ + L-Methionine + NADP+ in the cytosol. Tyrosine lyase (EC 4.1.99.19), encoded by thiG [b3991].

Subsystem: Cofactor and Prosthetic Group Biosynthesis